Reactions with no subsystem in Bacteroides thetaiotaomicron (part 2 of 2)
Subsystem of Bacteroides_thetaiotaomicron_VPI-5482_SEED_model (mikacashman/CallingApp), a genome-scale metabolic model of Bacteroides thetaiotaomicron. It holds 299 reactions and 235 genes.

137. 4-methyl-pentanoyl-ACP:malonyl-[acyl-carrier-protein] C-acyltransferase (decarboxylating) (rxn05413_c0), EC 2.3.1.0
   H+ + Malonyl-acyl-carrierprotein- + 4-methyl-pentanoyl-ACP → 6-methyl-3-oxo-heptanoyl-ACP + ACP + CO2  (cytosol_0)
   Genes: kb|g.436.peg.3285 and kb|g.436.peg.2346

138. 6-methyl-3-oxo-heptanoyl-ACP:NADP+ oxidoreductase (rxn05414_c0), EC 1.1.1.0
   6-methyl-3-oxo-heptanoyl-ACP + H+ + NADPH ⇌ NADP + 6-methyl-3-hydroxy-heptanoyl-ACP  (cytosol_0)
   Genes: kb|g.436.peg.3469 or kb|g.436.peg.4540 or kb|g.436.peg.1967 or kb|g.436.peg.1400

139. 6-methyl-3-hydroxy-heptanoyl-ACP hydro-lyase (rxn05415_c0), EC 4.2.1.0
   6-methyl-3-hydroxy-heptanoyl-ACP ⇌ H2O + 6-methyl-trans-hept-2-enoyl-ACP  (cytosol_0)
   Genes: kb|g.436.peg.3087

140. 6-methyl-trans-hept-2-enoyl-ACP:NAD+ oxidoreductase (A-specific) (rxn05446_c0), EC 1.3.1.0
   H+ + 6-methyl-trans-hept-2-enoyl-ACP + NADH → NAD + 6-methyl-heptanoyl-ACP  (cytosol_0)
   Genes: kb|g.436.peg.3818

141. 5-methyl-hexanoyl-ACP:malonyl-[acyl-carrier-protein] C-acyltransferase (decarboxylating) (rxn05388_c0), EC 2.3.1.0
   H+ + 5-methyl-hexanoyl-ACP + Malonyl-acyl-carrierprotein- → ACP + CO2 + 7-methyl-3-oxo-octanoyl-ACP  (cytosol_0)
   Genes: kb|g.436.peg.3285 and kb|g.436.peg.2346

142. 7-methyl-3-oxo-octanoyl-ACP:NADP+ oxidoreductase (rxn05389_c0), EC 1.1.1.0
   H+ + 7-methyl-3-oxo-octanoyl-ACP + NADPH ⇌ NADP + 7-methyl-3-hydroxy-octanoyl-ACP  (cytosol_0)
   Genes: kb|g.436.peg.3469 or kb|g.436.peg.4540 or kb|g.436.peg.1967 or kb|g.436.peg.1400

143. 7-methyl-3-hydroxy-octanoyl-ACP hydro-lyase (rxn05390_c0), EC 4.2.1.0
   7-methyl-3-hydroxy-octanoyl-ACP ⇌ 7-methyl-trans-oct-2-enoyl-ACP + H2O  (cytosol_0)
   Genes: kb|g.436.peg.3087

144. 7-methyl-trans-oct-2-enoyl-ACP:NAD+ oxidoreductase (A-specific) (rxn05440_c0), EC 1.3.1.0
   7-methyl-trans-oct-2-enoyl-ACP + H+ + NADH → NAD + 7-methyl-octanoyl-ACP  (cytosol_0)
   Genes: kb|g.436.peg.3818

145. 2-methylpropionyl-ACP:malonyl-[acyl-carrier-protein] C-acyltransferase (decarboxylating) (rxn05409_c0), EC 2.3.1.0
   H+ + Malonyl-acyl-carrierprotein- + isobutyryl-ACP → ACP + CO2 + 4-methyl-3-oxo-pentanoyl-ACP  (cytosol_0)
   Genes: kb|g.436.peg.3285 and kb|g.436.peg.2346

146. 4-methyl-3-oxo-pentanoyl-ACP:NADP+ oxidoreductase (rxn05410_c0), EC 1.1.1.0
   H+ + 4-methyl-3-oxo-pentanoyl-ACP + NADPH ⇌ NADP + 4-methyl-3-hydroxy-pentanoyl-ACP  (cytosol_0)
   Genes: kb|g.436.peg.3469 or kb|g.436.peg.4540 or kb|g.436.peg.1967 or kb|g.436.peg.1400

147. 4-methyl-3-hydroxy-pentanoyl-ACP hydro-lyase (rxn05411_c0), EC 4.2.1.0
   4-methyl-3-hydroxy-pentanoyl-ACP ⇌ H2O + 4-methyl-trans-pent-2-enoyl-ACP  (cytosol_0)
   Genes: kb|g.436.peg.3087

148. 4-methyl-trans-pent-2-enoyl-ACP:NAD+ oxidoreductase (A-specific) (rxn05445_c0), EC 1.3.1.0
   H+ + NADH + 4-methyl-trans-pent-2-enoyl-ACP → NAD + 4-methyl-pentanoyl-ACP  (cytosol_0)
   Genes: kb|g.436.peg.3818

149. 4-methyl-3-oxo-hexanoyl-ACP:NADP+ oxidoreductase (rxn05360_c0), EC 1.1.1.0
   4-methyl-3-oxo-hexanoyl-ACP + H+ + NADPH ⇌ NADP + 4-methyl-3-hydroxy-hexanoyl-ACP  (cytosol_0)
   Genes: kb|g.436.peg.3469 or kb|g.436.peg.4540 or kb|g.436.peg.1967 or kb|g.436.peg.1400

150. 4-methyl-3-hydroxy-hexanoyl-ACP hydro-lyase (rxn05361_c0), EC 4.2.1.0
   4-methyl-3-hydroxy-hexanoyl-ACP ⇌ H2O + 4-methyl-trans-hex-2-enoyl-ACP  (cytosol_0)
   Genes: kb|g.436.peg.3087

151. 4-methyl-trans-hex-2-enoyl-ACP:NAD+ oxidoreductase (A-specific) (rxn05433_c0), EC 1.3.1.0
   H+ + 4-methyl-trans-hex-2-enoyl-ACP + NADH → NAD + 4-methyl-hexanoyl-ACP  (cytosol_0)
   Genes: kb|g.436.peg.3818

152. 5-methyl-3-oxo-hexanoyl-ACP:NADP+ oxidoreductase (rxn05385_c0), EC 1.1.1.0
   5-methyl-3-oxo-hexanoyl-ACP + H+ + NADPH ⇌ NADP + 5-methyl-3-hydroxy-hexanoyl-ACP  (cytosol_0)
   Genes: kb|g.436.peg.3469 or kb|g.436.peg.4540 or kb|g.436.peg.1967 or kb|g.436.peg.1400

153. 5-methyl-3-hydroxy-hexanoyl-ACP hydro-lyase (rxn05386_c0), EC 4.2.1.0
   5-methyl-3-hydroxy-hexanoyl-ACP ⇌ H2O + 5-methyl-trans-hex-2-enoyl-ACP  (cytosol_0)
   Genes: kb|g.436.peg.3087

154. 5-methyl-trans-hex-2-enoyl-ACP:NAD+ oxidoreductase (A-specific) (rxn05439_c0), EC 1.3.1.0
   H+ + NADH + 5-methyl-trans-hex-2-enoyl-ACP → 5-methyl-hexanoyl-ACP + NAD  (cytosol_0)
   Genes: kb|g.436.peg.3818

155. CDP-diacylglycerol synthetase (n-C18:0) (rxn08311_c0), EC 2.7.7.41
   1,2-dioctadecanoyl-sn-glycerol 3-phosphate + CTP ⇌ CDP-1,2-dioctadecanoylglycerol + PPi  (cytosol_0)
   Genes: kb|g.436.peg.3429 or kb|g.436.peg.3417

156. Phosphatidylserine syntase (n-C18:0) (rxn09210_c0), EC 2.7.8.8
   CDP-1,2-dioctadecanoylglycerol + L-Serine → H+ + phosphatidylserine dioctadecanoyl + CMP  (cytosol_0)
   Genes: kb|g.436.peg.1464

157. Phosphatidylserine decarboxylase (n-C18:0) (rxn09202_c0), EC 4.1.1.65
   2 H+ + phosphatidylserine dioctadecanoyl ⇌ phosphatidylethanolamine dioctadecanoyl + CO2  (cytosol_0)
   Genes: kb|g.436.peg.1052

158. Phosphatidylglycerol synthase (n-C18:0) (rxn09113_c0), EC 2.7.8.5
   CDP-1,2-dioctadecanoylglycerol + Glycerol-3-phosphate ⇌ Phosphatidylglycerophosphate dioctadecanoyl + CMP  (cytosol_0)
   Genes: kb|g.436.peg.3280 or kb|g.436.peg.406

159. phosphatidylglycerol phosphate phosphatase (n-C18:0) (rxn09106_c0), EC 3.1.3.27
   H2O + Phosphatidylglycerophosphate dioctadecanoyl → H+ + Phosphate + Phosphatidylglycerol dioctadecanoyl  (cytosol_0)
   Genes: kb|g.436.peg.651

160. CDP-diacylglycerol synthetase (n-C18:1) (rxn08312_c0), EC 2.7.7.41
   1,2-dioctadec-11-enoyl-sn-glycerol 3-phosphate + CTP ⇌ CDP-1,2-dioctadec-11-enoylglycerol + PPi  (cytosol_0)
   Genes: kb|g.436.peg.3429 or kb|g.436.peg.3417

161. Phosphatidylglycerol synthase (n-C18:1) (rxn09114_c0), EC 2.7.8.5
   CDP-1,2-dioctadec-11-enoylglycerol + Glycerol-3-phosphate ⇌ Phosphatidylglycerophosphate dioctadec-11-enoyl + CMP  (cytosol_0)
   Genes: kb|g.436.peg.3280 or kb|g.436.peg.406

162. phosphatidylglycerol phosphate phosphatase (n-C18:1) (rxn09107_c0), EC 3.1.3.27
   Phosphatidylglycerophosphate dioctadec-11-enoyl + H2O → H+ + Phosphatidylglycerol dioctadec-11-enoyl + Phosphate  (cytosol_0)
   Genes: kb|g.436.peg.651

163. Phosphatidylserine syntase (n-C18:1) (rxn09211_c0), EC 2.7.8.8
   CDP-1,2-dioctadec-11-enoylglycerol + L-Serine → phosphatidylserine dioctadec-11-enoyl + H+ + CMP  (cytosol_0)
   Genes: kb|g.436.peg.1464

164. Phosphatidylserine decarboxylase (n-C18:1) (rxn09203_c0), EC 4.1.1.65
   phosphatidylserine dioctadec-11-enoyl + 2 H+ ⇌ CO2 + phosphatidylethanolamine dioctadec-11-enoyl  (cytosol_0)
   Genes: kb|g.436.peg.1052

165. myristoyl-1-acylglycerol-3-phosphate O-acyltransferase (rxn10212_c0), EC 2.3.1.51
   1-tetradecanoyl-sn-glycerol 3-phosphate + Myristoyl-CoA → 1,2-ditetradecanoyl-sn-glycerol 3-phosphate + CoA  (cytosol_0)
   Genes: kb|g.436.peg.3537

166. CDP-diacylglycerol synthetase (n-C14:0) (rxn08307_c0), EC 2.7.7.41
   1,2-ditetradecanoyl-sn-glycerol 3-phosphate + CTP ⇌ CDP-1,2-ditetradecanoylglycerol + PPi  (cytosol_0)
   Genes: kb|g.436.peg.3429 or kb|g.436.peg.3417

167. Phosphatidylserine syntase (n-C14:0) (rxn09206_c0), EC 2.7.8.8
   CDP-1,2-ditetradecanoylglycerol + L-Serine → phosphatidylserine ditetradecanoyl + H+ + CMP  (cytosol_0)
   Genes: kb|g.436.peg.1464

168. Phosphatidylserine decarboxylase (n-C14:0) (rxn09198_c0), EC 4.1.1.65
   phosphatidylserine ditetradecanoyl + 2 H+ ⇌ CO2 + phosphatidylethanolamine ditetradecanoyl  (cytosol_0)
   Genes: kb|g.436.peg.1052

169. Phosphatidylglycerol synthase (n-C14:0) (rxn09109_c0), EC 2.7.8.5
   CDP-1,2-ditetradecanoylglycerol + Glycerol-3-phosphate ⇌ Phosphatidylglycerophosphate ditetradecanoyl + CMP  (cytosol_0)
   Genes: kb|g.436.peg.3280 or kb|g.436.peg.406

170. phosphatidylglycerol phosphate phosphatase (n-C14:0) (rxn09102_c0), EC 3.1.3.27
   Phosphatidylglycerophosphate ditetradecanoyl + H2O → H+ + Phosphate + Phosphatidylglycerol ditetradecanoyl  (cytosol_0)
   Genes: kb|g.436.peg.651

171. succinate dehyrdogenase (rxn10126_c0)
   Ubiquinone-8 + FADH2 → FAD + Ubiquinol-8  (cytosol_0)
   Genes: kb|g.436.peg.2104 and kb|g.436.peg.2331

172. 1-tetradecanoyl-sn-glycerol 3-phosphate O-acyltransferase (n-C12:0) (rxn08083_c0), EC 2.3.1.51
   1-dodecanoyl-sn-glycerol 3-phosphate + Dodecanoyl-ACP → 1,2-didodecanoyl-sn-glycerol 3-phosphate + ACP  (cytosol_0)
   Genes: kb|g.436.peg.3537

173. CDP-diacylglycerol synthetase (n-C12:0) (rxn08306_c0), EC 2.7.7.41
   1,2-didodecanoyl-sn-glycerol 3-phosphate + CTP ⇌ PPi + CDP-1,2-didodecanoylglycerol  (cytosol_0)
   Genes: kb|g.436.peg.3429 or kb|g.436.peg.3417

174. Phosphatidylglycerol synthase (n-C12:0) (rxn09108_c0), EC 2.7.8.5
   Glycerol-3-phosphate + CDP-1,2-didodecanoylglycerol ⇌ Phosphatidylglycerophosphate didodecanoyl + CMP  (cytosol_0)
   Genes: kb|g.436.peg.3280 or kb|g.436.peg.406

175. phosphatidylglycerol phosphate phosphatase (n-C14:0) (rxn09101_c0), EC 3.1.3.27
   H2O + Phosphatidylglycerophosphate didodecanoyl → H+ + Phosphate + Phosphatidylglycerol didodecanoyl  (cytosol_0)
   Genes: kb|g.436.peg.651

176. Phosphatidylserine syntase (n-C12:0) (rxn09205_c0), EC 2.7.8.8
   CDP-1,2-didodecanoylglycerol + L-Serine → H+ + phosphatidylserine didodecanoyl + CMP  (cytosol_0)
   Genes: kb|g.436.peg.1464

177. Phosphatidylserine decarboxylase (n-C12:0) (rxn09197_c0), EC 4.1.1.65
   2 H+ + phosphatidylserine didodecanoyl ⇌ phosphatidylethanolamine didodecanoyl + CO2  (cytosol_0)
   Genes: kb|g.436.peg.1052

178. NADPH:protein-disulfide oxidoreductase (rxn06526_c0), EC 1.8.1.8
   NADP + Protein dithiol ⇌ Protein disulfide + H+ + NADPH  (cytosol_0)
   Genes: kb|g.436.peg.315

179. Glycerophosphodiester phosphodiesterase (Glycerophosphoglycerol) (rxn08669_c0), EC 3.1.4.46
   H2O + Glycerophosphoglycerol → Glycerol-3-phosphate + Glycerol  (cytosol_0)
   Genes: kb|g.436.peg.2067 or kb|g.436.peg.3136 or kb|g.436.peg.1294 or kb|g.436.peg.4678

180. Phosphatidylglycerol synthase (n-C16:0) (rxn09111_c0), EC 2.7.8.5
   Glycerol-3-phosphate + CDP-1,2-dihexadecanoylglycerol ⇌ Phosphatidylglycerophosphate dihexadecanoyl + CMP  (cytosol_0)
   Genes: kb|g.436.peg.3280 or kb|g.436.peg.406

181. phosphatidylglycerol phosphate phosphatase (n-C16:0) (rxn09104_c0), EC 3.1.3.27
   H2O + Phosphatidylglycerophosphate dihexadecanoyl → Phosphatidylglycerol dihexadecanoyl + H+ + Phosphate  (cytosol_0)
   Genes: kb|g.436.peg.651

182. anteisopentadecanoyl-CDPdiacylglycerol:sn-glycerol-3-phosphate 3-phosphatidyltransferase (rxn10263_c0), EC 2.7.8.5
   Glycerol-3-phosphate + CDP-1,2-dianteisopentadecanoylglycerol ⇌ Dianteisopentadecanoylphosphatidylglycerophosphate + CMP  (cytosol_0)
   Genes: kb|g.436.peg.3280 or kb|g.436.peg.406

183. anteisopentadecanoyl-Phosphatidylglycerophosphate phosphohydrolase (rxn10269_c0), EC 3.1.3.27
   H2O + Dianteisopentadecanoylphosphatidylglycerophosphate → Dianteisopentadecanoylphosphatidylglycerol + H+ + Phosphate  (cytosol_0)
   Genes: kb|g.436.peg.651

184. Phosphatidylglycerol synthase (n-C14:1) (rxn09110_c0), EC 2.7.8.5
   Glycerol-3-phosphate + CDP-1,2-ditetradec-7-enoylglycerol ⇌ Phosphatidylglycerophosphate ditetradec-7-enoyl + CMP  (cytosol_0)
   Genes: kb|g.436.peg.3280 or kb|g.436.peg.406

185. phosphatidylglycerol phosphate phosphatase (n-C14:1) (rxn09103_c0), EC 3.1.3.27
   Phosphatidylglycerophosphate ditetradec-7-enoyl + H2O → H+ + Phosphate + Phosphatidylglycerol ditetradec-7-enoyl  (cytosol_0)
   Genes: kb|g.436.peg.651

186. isohexadecanoyl-CDPdiacylglycerol:sn-glycerol-3-phosphate 3-phosphatidyltransferase (rxn10264_c0), EC 2.7.8.5
   CDP-1,2-diisohexadecanoylglycerol + Glycerol-3-phosphate ⇌ Diisohexadecanoylphosphatidylglycerophosphate + CMP  (cytosol_0)
   Genes: kb|g.436.peg.3280 or kb|g.436.peg.406

187. isohexadecanoyl-Phosphatidylglycerophosphate phosphohydrolase (rxn10270_c0), EC 3.1.3.27
   H2O + Diisohexadecanoylphosphatidylglycerophosphate → Diisohexadecanoylphosphatidylglycerol + H+ + Phosphate  (cytosol_0)
   Genes: kb|g.436.peg.651

188. isotetradecanoyl-CDPdiacylglycerol:sn-glycerol-3-phosphate 3-phosphatidyltransferase (rxn10261_c0), EC 2.7.8.5
   Glycerol-3-phosphate + CDP-1,2-diisotetradecanoylglycerol ⇌ Diisotetradecanoylphosphatidylglycerophosphate + CMP  (cytosol_0)
   Genes: kb|g.436.peg.3280 or kb|g.436.peg.406

189. isotetradecanoyl-Phosphatidylglycerophosphate phosphohydrolase (rxn10267_c0), EC 3.1.3.27
   H2O + Diisotetradecanoylphosphatidylglycerophosphate → H+ + Phosphate + Diisotetradecanoylphosphatidylglycerol  (cytosol_0)
   Genes: kb|g.436.peg.651

190. Phosphatidylglycerol synthase (n-C16:1) (rxn09112_c0), EC 2.7.8.5
   Glycerol-3-phosphate + CDP-1,2-dihexadec-9-enoylglycerol ⇌ Phosphatidylglycerophosphate dihexadec-9-enoyl + CMP  (cytosol_0)
   Genes: kb|g.436.peg.3280 or kb|g.436.peg.406

191. phosphatidylglycerol phosphate phosphatase (n-C16:1) (rxn09105_c0), EC 3.1.3.27
   H2O + Phosphatidylglycerophosphate dihexadec-9-enoyl → Phosphatidylglycerol dihexadec-9-enoyl + H+ + Phosphate  (cytosol_0)
   Genes: kb|g.436.peg.651

192. D-Mannose-6-phosphate ketol-isomerase (rxn00559_c0), EC 5.3.1.8
   D-mannose-6-phosphate ⇌ D-fructose-6-phosphate  (cytosol_0)
   Genes: kb|g.436.peg.3701

193. Pyrophosphate:D-fructose-6-phosphate 1-phosphotransferase (rxn00551_c0), EC 2.7.1.90
   D-fructose-6-phosphate + PPi ⇌ H+ + Phosphate + D-fructose-1,6-bisphosphate  (cytosol_0)
   Genes: kb|g.436.peg.2700

194. D-Glucose-6-phosphate ketol-isomerase (rxn00558_c0), EC 5.3.1.9
   D-glucose-6-phosphate ⇌ D-fructose-6-phosphate  (cytosol_0)
   Genes: kb|g.436.peg.1019

195. 2-Acetolactate methylmutase (rxn02187_c0), EC 5.4.99.3
   ALCTT ⇌ 2-Oxo-3-hydroxyisovalerate  (cytosol_0)
   Genes: kb|g.436.peg.1290

196. CDP-glycerol:poly(glycerophosphate) glycerophosphotransferase (rxn10192_c0), EC 2.7.8.12
   N-Acetyl-beta-D-mannosaminyl-1,4-N-acetyl-D- glucosaminyldiphosphoundecaprenol + 45 CDPglycerol ⇌ Prenol-45n teichoic acid + 45 CMP  (cytosol_0)
   Genes: unknown gene and (kb|g.436.peg.311 or kb|g.436.peg.505)

197. PPTT (rxn03892_c0), EC 2.5.1.-, 2.5.1.33
   pendp + Isopentenyldiphosphate → all-trans-Hexaprenyl diphosphate + PPi  (cytosol_0)
   Genes: kb|g.436.peg.2537

198. trans-hexaprenyltranstransferase (rxn03891_c0), EC 2.5.1.-, 2.5.1.30
   all-trans-Hexaprenyl diphosphate + Isopentenyldiphosphate → all-trans-Heptaprenyl diphosphate + PPi  (cytosol_0)
   Genes: kb|g.436.peg.2537

199. rxn12008 (rxn12008_c0), EC 2.5.1.-
   Isopentenyldiphosphate + all-trans-Heptaprenyl diphosphate → Farnesylfarnesylgeraniol + PPi  (cytosol_0)
   Genes: kb|g.436.peg.2537

200. palmitoyl-1-acylglycerol-3-phosphate O-acyltransferase (rxn10211_c0), EC 2.3.1.51
   Palmitoyl-CoA + 1-hexadecanoyl-sn-glycerol 3-phosphate → 1,2-dihexadecanoyl-sn-glycerol 3-phosphate + CoA  (cytosol_0)
   Genes: kb|g.436.peg.3537

201. CDP-diacylglycerol synthetase (n-C16:0) (rxn08309_c0), EC 2.7.7.41
   1,2-dihexadecanoyl-sn-glycerol 3-phosphate + CTP ⇌ PPi + CDP-1,2-dihexadecanoylglycerol  (cytosol_0)
   Genes: kb|g.436.peg.3429 or kb|g.436.peg.3417

202. Phosphatidylserine syntase (n-C16:0) (rxn09208_c0), EC 2.7.8.8
   L-Serine + CDP-1,2-dihexadecanoylglycerol → H+ + phosphatidylserine dihexadecanoyl + CMP  (cytosol_0)
   Genes: kb|g.436.peg.1464

203. Phosphatidylserine decarboxylase (n-C16:0) (rxn09200_c0), EC 4.1.1.65
   2 H+ + phosphatidylserine dihexadecanoyl ⇌ phosphatidylethanolamine dihexadecanoyl + CO2  (cytosol_0)
   Genes: kb|g.436.peg.1052

204. FACOAL160(ISO) (rxn05250_c0), EC 6.2.1.3
   H+ + ATP + fa6 + CoA → AMP + PPi + fa6coa  (cytosol_0)
   Genes: kb|g.436.peg.4045 or kb|g.436.peg.79 or kb|g.436.peg.2627 or kb|g.436.peg.1603 or kb|g.436.peg.1752

205. isohexadecanoyl-1-acylglycerol-3-phosphate O-acyltransferase (rxn10219_c0), EC 2.3.1.51
   1-isohexadecanoyl-sn-glycerol 3-phosphate + fa6coa → 1,2-diisohexadecanoyl-sn-glycerol 3-phosphate + CoA  (cytosol_0)
   Genes: kb|g.436.peg.3537

206. isohexadecanoyl-phosphatidate cytidylyltransferase (rxn10225_c0), EC 2.7.7.41
   1,2-diisohexadecanoyl-sn-glycerol 3-phosphate + CTP ⇌ CDP-1,2-diisohexadecanoylglycerol + PPi  (cytosol_0)
   Genes: kb|g.436.peg.3429 or kb|g.436.peg.3417

207. isohexadecanoyl-CDPdiacylglycerol-serine O-phosphatidyltransferase (rxn10231_c0), EC 2.7.8.8
   CDP-1,2-diisohexadecanoylglycerol + L-Serine → H+ + Diisohexadecanoylphosphatidylserine + CMP  (cytosol_0)
   Genes: kb|g.436.peg.1464

208. isohexadecanoyl-phosphatidylserine decarboxylase (rxn10237_c0), EC 4.1.1.65
   2 H+ + Diisohexadecanoylphosphatidylserine ⇌ Diisohexadecanoylphosphatidylethanolamine + CO2  (cytosol_0)
   Genes: kb|g.436.peg.1052

209. Dihydrolipoamide:NAD+ oxidoreductase (rxn01241_c0), EC 1.8.1.4
   Dihydrolipoamide + NAD ⇌ Lipoamide + H+ + NADH  (cytosol_0)
   Genes: kb|g.436.peg.2967 or kb|g.436.peg.548

210. Sulfate adenyltransferase (rxn09240_c0)
   ATP + Sulfate + H2O + GTP ⇌ APS + Phosphate + PPi + GDP  (cytosol_0)
   Genes: unknown gene and kb|g.436.peg.3559

211. RNA transcription (rxn13784_c0)
   → RNA transcription  (cytosol_0)
   Genes: kb|g.436.peg.1352 and kb|g.436.peg.365 and kb|g.436.peg.2188 and unknown gene and kb|g.436.peg.1175 and unknown gene and kb|g.436.peg.4272 and (kb|g.436.peg.2896 or kb|g.436.peg.3201 or kb|g.436.peg.620) and kb|g.436.peg.1873 and unknown gene and kb|g.436.peg.2608 and kb|g.436.peg.1193 and kb|g.436.peg.2445

212. 1-hexadecanoyl-sn-glycerol 3-phosphate O-acyltransferase (n-C16:0) (rxn08086_c0), EC 2.3.1.51
   1-hexadecanoyl-sn-glycerol 3-phosphate + Palmitoyl-ACP → ACP + 1,2-dihexadecanoyl-sn-glycerol 3-phosphate  (cytosol_0)
   Genes: kb|g.436.peg.3537

213. FACOAL170(ISO) (rxn05252_c0), EC 6.2.1.3
   H+ + ATP + CoA + fa11 → AMP + fa11coa + PPi  (cytosol_0)
   Genes: kb|g.436.peg.4045 or kb|g.436.peg.79 or kb|g.436.peg.2627 or kb|g.436.peg.1603 or kb|g.436.peg.1752

214. Acetyl-CoA:maltose O-acetyltransferase (rxn01133_c0), EC 2.3.1.79
   Maltose + Acetyl-CoA → Acetyl-maltose + CoA  (cytosol_0)
   Genes: kb|g.436.peg.3742

215. citrate hydro-lyase (rxn00973_c0), EC 4.2.1.3
   Citrate ⇌ Isocitrate  (cytosol_0)
   Genes: unknown genes and kb|g.436.peg.1529

216. FACOAL140(ISO) (rxn05247_c0), EC 6.2.1.3
   H+ + ATP + fa1 + CoA → AMP + PPi + fa1coa  (cytosol_0)
   Genes: kb|g.436.peg.4045 or kb|g.436.peg.79 or kb|g.436.peg.2627 or kb|g.436.peg.1603 or kb|g.436.peg.1752

217. isotetradecanoyl-1-acylglycerol-3-phosphate O-acyltransferase (rxn10216_c0), EC 2.3.1.51
   1-isotetradecanoyl-sn-glycerol 3-phosphate + fa1coa → CoA + 1,2-diisotetradecanoyl-sn-glycerol 3-phosphate  (cytosol_0)
   Genes: kb|g.436.peg.3537

218. isotetradecanoyl-phosphatidate cytidylyltransferase (rxn10222_c0), EC 2.7.7.41
   1,2-diisotetradecanoyl-sn-glycerol 3-phosphate + CTP ⇌ CDP-1,2-diisotetradecanoylglycerol + PPi  (cytosol_0)
   Genes: kb|g.436.peg.3429 or kb|g.436.peg.3417

219. isotetradecanoyl-CDPdiacylglycerol-serine O-phosphatidyltransferase (rxn10228_c0), EC 2.7.8.8
   CDP-1,2-diisotetradecanoylglycerol + L-Serine → H+ + Diisotetradecanoylphosphatidylserine + CMP  (cytosol_0)
   Genes: kb|g.436.peg.1464

220. isotetradecanoyl-phosphatidylserine decarboxylase (rxn10234_c0), EC 4.1.1.65
   2 H+ + Diisotetradecanoylphosphatidylserine ⇌ CO2 + Diisotetradecanoylphosphatidylethanolamine  (cytosol_0)
   Genes: kb|g.436.peg.1052

221. anteisoheptadecanoyl-lipoteichoic acid synthesis (n=24), linked, unsubstituted (rxn10293_c0), EC 2.7.8.12
   Diglucosyl-1,2 dianteisoheptadecanoylglycerol + 24 CDPglycerol ⇌ Anteisoheptadecanoyllipoteichoic acid (n=24), linked, unsubstituted + 24 CMP  (cytosol_0)
   Genes: kb|g.436.peg.311 or kb|g.436.peg.505

222. anteisoheptadecanoyl-lipoteichoic acid synthesis (n=24), linked, N-acetylglucosamine substituted (rxn10311_c0), EC 2.7.8.-
   24 UDP-N-acetylglucosamine + Anteisoheptadecanoyllipoteichoic acid (n=24), linked, unsubstituted ⇌ 24 UDP + Anteisoheptadecanoyllipoteichoic acid (n=24), linked, N-acetyl-D-glucosamine  (cytosol_0)
   Genes: kb|g.436.peg.2042 or kb|g.436.peg.856

223. alpha-N-arabinofuranosidase (rxn09988_c0), EC 3.2.1.55
   2 H2O + Arabinan → 3 L-Arabinose  (cytosol_0)
   Genes: kb|g.436.peg.2607 or (kb|g.436.peg.2868 or kb|g.436.peg.2542 or kb|g.436.peg.2867)

224. MECDPDH (rxn05293_c0)
   H+ + 2-C-methyl-D-erythritol2-4-cyclodiphosphate + NADH → H2O + NAD + 1-Hydroxy-2-methyl-2-butenyl 4-diphosphate  (cytosol_0)
   Genes: kb|g.436.peg.1221

225. guanylate kinase (GMP:dATP) (rxn09562_c0)
   GMP + dATP ⇌ dADP + GDP  (cytosol_0)
   Genes: kb|g.436.peg.1207

226. FACOAL150(anteiso) (rxn05248_c0), EC 6.2.1.3
   H+ + ATP + fa4 + CoA → AMP + fa4coa + PPi  (cytosol_0)
   Genes: kb|g.436.peg.4045 or kb|g.436.peg.79 or kb|g.436.peg.2627 or kb|g.436.peg.1603 or kb|g.436.peg.1752

227. anteisopentadecanoyl-1-acylglycerol-3-phosphate O-acyltransferase (rxn10218_c0), EC 2.3.1.51
   fa4coa + 1-anteisopentadecanoyl-sn-glycerol 3-phosphate → 1,2-dianteisopentadecanoyl-sn-glycerol 3-phosphate + CoA  (cytosol_0)
   Genes: kb|g.436.peg.3537

228. anteisopentadecanoyl-phosphatidate cytidylyltransferase (rxn10224_c0), EC 2.7.7.41
   1,2-dianteisopentadecanoyl-sn-glycerol 3-phosphate + CTP ⇌ PPi + CDP-1,2-dianteisopentadecanoylglycerol  (cytosol_0)
   Genes: kb|g.436.peg.3429 or kb|g.436.peg.3417

229. anteisopentadecanoyl-CDPdiacylglycerol-serine O-phosphatidyltransferase (rxn10230_c0), EC 2.7.8.8
   L-Serine + CDP-1,2-dianteisopentadecanoylglycerol → H+ + Dianteisopentadecanoylphosphatidylserine + CMP  (cytosol_0)
   Genes: kb|g.436.peg.1464

230. anteisopentadecanoyl-phosphatidylserine decarboxylase (rxn10236_c0), EC 4.1.1.65
   2 H+ + Dianteisopentadecanoylphosphatidylserine ⇌ Dianteisopentadecanoylphosphatidylethanolamine + CO2  (cytosol_0)
   Genes: kb|g.436.peg.1052

231. 1-hexadec-7-enoyl-sn-glycerol 3-phosphate O-acyltransferase (n-C16:1) (rxn08087_c0), EC 2.3.1.51
   Hexadecenoyl-ACP + 1-hexadec-9-enoyl-sn-glycerol 3-phosphate → ACP + 1,2-dihexadec-9-enoyl-sn-glycerol 3-phosphate  (cytosol_0)
   Genes: kb|g.436.peg.3537

232. CDP-diacylglycerol synthetase (n-C16:1) (rxn08310_c0), EC 2.7.7.41
   1,2-dihexadec-9-enoyl-sn-glycerol 3-phosphate + CTP ⇌ PPi + CDP-1,2-dihexadec-9-enoylglycerol  (cytosol_0)
   Genes: kb|g.436.peg.3429 or kb|g.436.peg.3417

233. Phosphatidylserine syntase (n-C16:1) (rxn09209_c0), EC 2.7.8.8
   L-Serine + CDP-1,2-dihexadec-9-enoylglycerol → H+ + phosphatidylserine dihexadec-9-enoyl + CMP  (cytosol_0)
   Genes: kb|g.436.peg.1464

234. Phosphatidylserine decarboxylase (n-C16:1) (rxn09201_c0), EC 4.1.1.65
   2 H+ + phosphatidylserine dihexadec-9-enoyl ⇌ CO2 + phosphatidylethanolamine dihexadec-9enoyl  (cytosol_0)
   Genes: kb|g.436.peg.1052

235. 4-amino-5-hydroxymethyl-2-methylpyrimidine synthetase (rxn09997_c0)
   H2O + AIR ⇌ 2 H+ + Phosphate + Toxopyrimidine + Glycolaldehyde + 0.5 O2  (cytosol_0)
   Genes: kb|g.436.peg.4046

236. rxn05938 (rxn05938_c0), EC 1.2.7.1
   H+ + CO2 + Reducedferredoxin + Acetyl-CoA ⇌ Oxidizedferredoxin + Pyruvate + CoA  (cytosol_0)
   Genes: kb|g.436.peg.571

237. 2-Acetolactate pyruvate-lyase (carboxylating) (rxn02185_c0), EC 2.2.1.6
   ALCTT + TPP ⇌ 2-Hydroxyethyl-ThPP + Pyruvate  (cytosol_0)
   Genes: kb|g.436.peg.1931 and kb|g.436.peg.1066

238. (S)-2-Aceto-2-hydroxybutanoate pyruvate-lyase (carboxylating) (rxn03194_c0), EC 2.2.1.6
   2-Hydroxyethyl-ThPP + 2-Oxobutyrate ⇌ 2-Aceto-2-hydroxybutanoate + TPP  (cytosol_0)
   Genes: kb|g.436.peg.1931 and kb|g.436.peg.1066

239. 2-oxoglutarate synthase (rev) (rxn05939_c0), EC 1.2.7.3
   H+ + Succinyl-CoA + CO2 + Reducedferredoxin ⇌ Oxidizedferredoxin + 2-Oxoglutarate + CoA  (cytosol_0)
   Genes: kb|g.436.peg.2289 or kb|g.436.peg.2256

240. adenylate kinase (Inorganic triphosphate) (rxn10052_c0)
   H+ + AMP + Triphosphate ⇌ PPi + ADP  (cytosol_0)
   Genes: kb|g.436.peg.3196

241. 1L-myo-Inositol-1-phosphate lyase (isomerizing) (rxn00609_c0)
   Inositol 1-phosphate ⇌ D-glucose-6-phosphate  (cytosol_0)
   Genes: kb|g.436.peg.751

242. trehalose 6-phosphate:phosphate b-D-glucosyltransferase (rxn04020_c0), EC 2.4.1.216
   beta-D-Glucose 1-phosphate + D-glucose-6-phosphate → Trehalose 6-phosphate + Phosphate  (cytosol_0)
   Genes: unknown gene

243. FACOAL170(anteiso) (rxn05251_c0), EC 6.2.1.3
   H+ + ATP + fa12 + CoA → fa12coa + AMP + PPi  (cytosol_0)
   Genes: kb|g.436.peg.4045 or kb|g.436.peg.79 or kb|g.436.peg.2627 or kb|g.436.peg.1603 or kb|g.436.peg.1752

244. myristoyl-lipoteichoic acid synthesis (n=24), linked, unsubstituted (rxn10290_c0), EC 2.7.8.12
   Diglucosyl-1,2 dimyristoylglycerol + 24 CDPglycerol ⇌ Myristoyllipoteichoic acid (n=24), linked, unsubstituted + 24 CMP  (cytosol_0)
   Genes: kb|g.436.peg.311 or kb|g.436.peg.505

245. myristoyl-lipoteichoic acid synthesis (n=24), linked, N-acetylglucosamine substituted (rxn10308_c0), EC 2.7.8.-
   Myristoyllipoteichoic acid (n=24), linked, unsubstituted + 24 UDP-N-acetylglucosamine ⇌ 24 UDP + Myristoyllipoteichoic acid (n=24), linked, N-acetyl-D-glucosamine  (cytosol_0)
   Genes: kb|g.436.peg.2042 or kb|g.436.peg.856

246. Undecaprenyl-diphospho-N-acetylmuramoyl-(N-acetylglucosamine)- (rxn03406_c0), EC 6.3.1.2
   ATP + NH3 + Undecaprenyl-diphospho-N-acetylmuramoyl-(N-acetylglucosamine)-L-alanyl-D-glutamyl-L-lysyl-D-alanyl-D-alanine → H+ + Phosphate + Undecaprenyl-diphospho-N-acetylmuramoyl-(N-acetylglucosamine)-L-alanyl-D-glutaminyl-L-lysyl-D-alanyl-D-alanine + ADP  (cytosol_0)
   Genes: kb|g.436.peg.4054

247. cpd00155 phosphorylase (rxn05740_c0)
   H+ + Phosphate + Glycogen ⇌ Glucose-1-phosphate + glycogen(n-1)  (cytosol_0)
   Genes: kb|g.436.peg.773 or kb|g.436.peg.239

248. aminopeptidase (rxn12638_c0)
   gly-pro-L + H2O → H+ + L-Proline + Glycine  (cytosol_0)
   Genes: (kb|g.436.peg.708 or kb|g.436.peg.3696) or (kb|g.436.peg.1422 or kb|g.436.peg.4095)

249. aminopeptidase (rxn12643_c0), EC 3.4.13.18
   H2O + Ala-Leu → L-Leucine + L-Alanine  (cytosol_0)
   Genes: (kb|g.436.peg.708 or kb|g.436.peg.3696) or (kb|g.436.peg.1422 or kb|g.436.peg.4095)

250. stearoyl-lipoteichoic acid synthesis (n=24), linked, unsubstituted (rxn10291_c0), EC 2.7.8.12
   Diglucosyl-1,2 distearoylglycerol + 24 CDPglycerol ⇌ Stearoyllipoteichoic acid (n=24), linked, unsubstituted + 24 CMP  (cytosol_0)
   Genes: kb|g.436.peg.311 or kb|g.436.peg.505

251. stearoyl-lipoteichoic acid synthesis (n=24), linked, N-acetylglucosamine substituted (rxn10309_c0), EC 2.7.8.-
   Stearoyllipoteichoic acid (n=24), linked, unsubstituted + 24 UDP-N-acetylglucosamine ⇌ 24 UDP + Stearoyllipoteichoic acid (n=24), linked, N-acetyl-D-glucosamine  (cytosol_0)
   Genes: kb|g.436.peg.2042 or kb|g.436.peg.856

252. isotetradecanoyl-lipoteichoic acid synthesis (n=24), linked, unsubstituted (rxn10294_c0), EC 2.7.8.12
   Diglucosyl-1,2 diisotetradecanoylglycerol + 24 CDPglycerol ⇌ Isotetradecanoyllipoteichoic acid (n=24), linked, unsubstituted + 24 CMP  (cytosol_0)
   Genes: kb|g.436.peg.311 or kb|g.436.peg.505

253. isotetradecanoyl-lipoteichoic acid synthesis (n=24), linked, N-acetylglucosamine substituted (rxn10312_c0), EC 2.7.8.-
   Isotetradecanoyllipoteichoic acid (n=24), linked, unsubstituted + 24 UDP-N-acetylglucosamine ⇌ 24 UDP + Isotetradecanoyllipoteichoic acid (n=24), linked, N-acetyl-D-glucosamine  (cytosol_0)
   Genes: kb|g.436.peg.2042 or kb|g.436.peg.856

254. 1-tetradec-7-enoyl-sn-glycerol 3-phosphate O-acyltransferase (n-C14:1) (rxn08085_c0), EC 2.3.1.51
   Tetradecenoyl-ACP + 1-tetradec-7-enoyl-sn-glycerol 3-phosphate → ACP + 1,2-ditetradec-7-enoyl-sn-glycerol 3-phosphate  (cytosol_0)
   Genes: kb|g.436.peg.3537

255. CDP-diacylglycerol synthetase (n-C14:1) (rxn08308_c0), EC 2.7.7.41
   1,2-ditetradec-7-enoyl-sn-glycerol 3-phosphate + CTP ⇌ PPi + CDP-1,2-ditetradec-7-enoylglycerol  (cytosol_0)
   Genes: kb|g.436.peg.3429 or kb|g.436.peg.3417

256. Phosphatidylserine syntase (n-C14:1) (rxn09207_c0), EC 2.7.8.8
   L-Serine + CDP-1,2-ditetradec-7-enoylglycerol → H+ + phosphatidylserine ditetradec-7-enoyl + CMP  (cytosol_0)
   Genes: kb|g.436.peg.1464

257. Phosphatidylserine decarboxylase (n-C14:1) (rxn09199_c0), EC 4.1.1.65
   2 H+ + phosphatidylserine ditetradec-7-enoyl ⇌ phosphatidylethanolamine ditetradec-7-enoyl + CO2  (cytosol_0)
   Genes: kb|g.436.peg.1052

258. fatty-acid--CoA ligase (octadecenoate) (rxn09448_c0)
   octadecenoate + H+ + ATP + CoA → AMP + Octadecenoyl-CoA + PPi  (cytosol_0)
   Genes: kb|g.436.peg.4045 or kb|g.436.peg.79 or kb|g.436.peg.2627 or kb|g.436.peg.1603 or kb|g.436.peg.1752

259. stearoyl-CoA desaturase (n-C18:0CoA -> n-C18:1CoA) (rxn09458_c0)
   NADP + 2 H2O + Octadecenoyl-CoA → NADPH + O2 + strcoa + 2 H+  (cytosol_0)
   Genes: unknown gene

260. stearoyl-1-acylglycerol-3-phosphate O-acyltransferase (rxn10213_c0), EC 2.3.1.51
   1-octadecanoyl-sn-glycerol 3-phosphate + strcoa → 1,2-dioctadecanoyl-sn-glycerol 3-phosphate + CoA  (cytosol_0)
   Genes: kb|g.436.peg.3537

261. Glycerone phosphate phosphohydrolase (alkaline optimum) (rxn00743_c0), EC 3.1.3.1, 3.1.3.2
   H2O + Glycerone-phosphate → H+ + Phosphate + Glycerone  (cytosol_0)
   Genes: kb|g.436.peg.3679 or kb|g.436.peg.3143

262. 1-tetradecanoyl-sn-glycerol 3-phosphate O-acyltransferase (n-C14:0) (rxn08084_c0), EC 2.3.1.51
   1-tetradecanoyl-sn-glycerol 3-phosphate + Myristoyl-ACP → 1,2-ditetradecanoyl-sn-glycerol 3-phosphate + ACP  (cytosol_0)
   Genes: kb|g.436.peg.3537

263. palmitoyl-lipoteichoic acid synthesis (n=24), linked, unsubstituted (rxn10289_c0), EC 2.7.8.12
   Diglucosyl-1,2 dipalmitoylglycerol + 24 CDPglycerol ⇌ Palmitoyllipoteichoic acid (n=24), linked, unsubstituted + 24 CMP  (cytosol_0)
   Genes: kb|g.436.peg.311 or kb|g.436.peg.505

264. palmitoyl-lipoteichoic acid synthesis (n=24), linked, N-acetylglucosamine substituted (rxn10307_c0), EC 2.7.8.-
   Palmitoyllipoteichoic acid (n=24), linked, unsubstituted + 24 UDP-N-acetylglucosamine ⇌ 24 UDP + Palmitoyllipoteichoic acid (n=24), linked, N-acetyl-D-glucosamine  (cytosol_0)
   Genes: kb|g.436.peg.2042 or kb|g.436.peg.856

265. fatty-acid--CoA ligase (hexadecenoate), peroxisomal (rxn09450_c0)
   H+ + ATP + hexadecenoate + CoA → Hexadecenoyl-CoA + AMP + PPi  (cytosol_0)
   Genes: kb|g.436.peg.4045 or kb|g.436.peg.79 or kb|g.436.peg.2627 or kb|g.436.peg.1603 or kb|g.436.peg.1752

266. O-Succinylbenzoyl-CoA 1,4-dihydroxy-2-naphthoate-lyase (rxn02898_c0), EC 4.1.3.36
   Succinylbenzoyl-CoA → 1-4-Dihydroxy-2-naphthoate + CoA  (cytosol_0)
   Genes: kb|g.436.peg.4112

267. rxn04132 (rxn04132_c0)
   H2O + 5-Hydroxyisourate → CO2 + (R)-Allantoin  (cytosol_0)
   Genes: unknown gene

268. rxn04133 (rxn04133_c0)
   H2O + 5-Hydroxyisourate → Allantoin + CO2  (cytosol_0)
   Genes: unknown gene

269. 2-octaprenylphenol hydroxylase (rxn12225_c0)
   O2 + 2 2-Octaprenylphenol → 2 2-Octaprenyl-6-hydroxyphenol  (cytosol_0)
   Genes: unknown gene

270. UDP-N-acetyl-D-glucosamine pyrophosphohydrolase (periplasm) (rxn09341_c0), EC 3.6.1.45
   2 H+ + UMP + N-Acetyl-D-glucosamine1-phosphate → UDP-N-acetylglucosamine + H2O  (cytosol_0)
   Genes: unknown gene

271. Hydrogen sulfide oxidation (rxn08688_c0)
   H+ + Sulfate → H2S + 2 O2  (cytosol_0)
   Genes: unknown gene

272. LPS heptose kinase I (LPS core synthesis) (rxn08708_c0)
   ATP + heptosyl-heptosyl-kdo2-lipidA → 4 H+ + phospho-heptosyl-heptosyl-kdo2-lipidA + ADP  (cytosol_0)
   Genes: unknown gene

273. heptosyltransferase III (LPS core synthesis) (rxn08712_c0)
   ADP-L-glycero-D-manno-heptose + phospho-heptosyl-heptosyl-kdo2-lipidA → heptosyl-phospho-heptosyl-heptosyl-kdo2-lipidA + ADP  (cytosol_0)
   Genes: unknown gene

274. LPS heptose kinase II (LPS core synthesis) (rxn08709_c0)
   heptosyl-phospho-heptosyl-heptosyl-kdo2-lipidA + ATP → ADP + phospho-heptosyl-phospho-heptosyl-heptosyl-kdo2-lipidA + H+  (cytosol_0)
   Genes: unknown gene

275. 3-deoxy-D-manno-octulosonic acid transferase III (LPS core biosynthesis) (rxn08954_c0)
   CMP-KDO + phospho-heptosyl-phospho-heptosyl-heptosyl-kdo2-lipidA → kdo-phospho-heptosyl-phospho-heptosyl-heptosyl-kdo2-lipidA + CMP + H+  (cytosol_0)
   Genes: unknown gene

276. rhamnosyltransferase I (LPS core biosynthesis) (rxn09225_c0)
   kdo-phospho-heptosyl-phospho-heptosyl-heptosyl-kdo2-lipidA + dTDP-rhamnose + 4 H+ → dTDP + inner core oligosaccharide lipid A  (cytosol_0)
   Genes: unknown gene

277. glucosyltransferase I (LPS core synthesis) (rxn08618_c0)
   inner core oligosaccharide lipid A + UDP-glucose → 4 H+ + glucosyl-inner core oligosaccharide lipid A + UDP  (cytosol_0)
   Genes: unknown gene

278. galactosyltransferase I (LPS core synthesis) (rxn08583_c0)
   UDP-glucose + glucosyl-inner core oligosaccharide lipid A → UDP + galactosyl-glucosyl-inner core oligosaccharide lipid A  (cytosol_0)
   Genes: unknown gene

279. glucosyltransferase II (LPS core synthesis) (rxn08619_c0)
   galactosyl-glucosyl-inner core oligosaccharide lipid A + UDP-glucose → UDP + glucosyl-galactosyl-glucosyl-inner core oligosaccharide lipid A  (cytosol_0)
   Genes: unknown gene

280. glucosyltransferase III (LPS core synthesis) (rxn08620_c0)
   glucosyl-galactosyl-glucosyl-inner core oligosaccharide lipid A + UDP-glucose → UDP + glucosyl-glucosyl-galactosyl-glucosyl-inner core oligosaccharide lipid A  (cytosol_0)
   Genes: unknown gene

281. heptosyltransferase IV (LPS core synthesis) (rxn08713_c0)
   glucosyl-glucosyl-galactosyl-glucosyl-inner core oligosaccharide lipid A + ADP-L-glycero-D-manno-heptose → ADP + core oligosaccharide lipid A  (cytosol_0)
   Genes: unknown gene

282. 2-octaprenyl-6-methoxyphenol hydroxylase (rxn12224_c0)
   O2 + 2-Octaprenyl-6-methoxyphenol → 2-Octaprenyl-6-methoxy-1,4-benzoquinone + H2O  (cytosol_0)
   Genes: unknown gene

283. Adenosine 3 5 bisphosphate 3 phosphohydrolase (rxn00137_c0), EC 3.1.3.7
   Adenosine 3-5-bisphosphate + H2O → Phosphate + AMP  (cytosol_0)
   Genes: unknown gene

284. 4-amino-2-methyl-5-phosphomethylpyrimidine synthetase (rxn08131_c0)
   NAD + AIR + H2O → 4-Amino-5-phosphomethyl-2-methylpyrimidine + 2 Formate + NADH + 4 H+  (cytosol_0)
   Genes: unknown gene

285. Fatty acid oxidation (double bond on even num. carbon), peroxisomal (rxn09468_c0)
   8 H+ + NADP + 8 H2O2 + 8 NADH + 9 Acetyl-CoA → 8 O2 + 8 CoA + NADPH + 8 NAD + 8 H2O + Octadecenoyl-CoA  (cytosol_0)
   Genes: unknown gene

286. fumarate reductase (rxn08527_c0), EC 1.3.99.1
   Fumarate + Menaquinol 8 ⇌ Succinate + Menaquinone 8  (cytosol_0)
   Genes: (kb|g.436.peg.2104 and kb|g.436.peg.2331) or kb|g.436.peg.2331

287. fumarate reductase (rxn08528_c0), EC 1.3.99.1
   Fumarate + 2-Demethylmenaquinol 8 ⇌ Succinate + 2-Demethylmenaquinone 8  (cytosol_0)
   Genes: (kb|g.436.peg.2104 and kb|g.436.peg.2331) or kb|g.436.peg.2331

288. NADH dehydrogenase (demethylmenaquinone-8 & 0 protons) (rxn08976_c0), EC 1.6.5.2, 1.6.5.3
   H+ + NADH + 2-Demethylmenaquinone 8 → NAD + 2-Demethylmenaquinol 8  (cytosol_0)
   Genes: kb|g.436.peg.469

289. S-adenosylmethione:2-demethylmenaquinone methyltransferase (rxn10094_c0)
   2-Demethylmenaquinone 8 + S-Adenosyl-L-methionine → H+ + S-Adenosyl-homocysteine + Menaquinone 8  (cytosol_0)
   Genes: unknown gene

290. NADH dehydrogenase (menaquinone-8 & 0 protons) (rxn08971_c0), EC 1.6.5.3
   H+ + NADH + Menaquinone 8 → NAD + Menaquinol 8  (cytosol_0)
   Genes: kb|g.436.peg.469

291. dihydroorotic acid (menaquinone-8) (rxn08336_c0), EC 1.3.3.1
   S-Dihydroorotate + Menaquinone 8 → Orotate + Menaquinol 8  (cytosol_0)
   Genes: kb|g.436.peg.188 or (kb|g.436.peg.4314 and kb|g.436.peg.4408)

292. cysteine synthase (Thiosulfate) (rxn05733_c0), EC 2.5.1.47, 2.5.1.49
   H2S2O3 + trdrd + O-Acetyl-L-serine → trdox + L-Cysteine + Sulfite + Acetate  (cytosol_0)
   Genes: kb|g.436.peg.704 or kb|g.436.peg.2068

293. peptide-methionine:thioredoxin-disulfide S-oxidoreductase (rxn07438_c0), EC 1.8.4.12
   trdox + H2O + Peptide-L-methionine ⇌ Peptide-L-methionine (R)-S-oxide + trdrd  (cytosol_0)
   Genes: kb|g.436.peg.1741

294. hydrogen peroxide reductase (thioredoxin) (rxn09296_c0), EC 1.11.1.-
   trdrd + H2O2 → trdox + 2 H2O  (cytosol_0)
   Genes: kb|g.436.peg.912 or kb|g.436.peg.1192 or kb|g.436.peg.1712

295. Biotin synthase (rxn08180_c0), EC 2.8.1.6
   Dethiobiotin + S-Adenosyl-L-methionine + S → 5'-Deoxyadenosine + H+ + L-Methionine + BIOT  (cytosol_0)
   Genes: kb|g.436.peg.30

296. Acetyl-CoA:carbon-dioxide ligase (ADP-forming) (rxn06673_c0), EC 6.4.1.2
   Carboxybiotin-carboxyl-carrier protein + Acetyl-CoA → Holo-[carboxylase] + Malonyl-CoA  (cytosol_0)
   Genes: (kb|g.436.peg.585 or kb|g.436.peg.1081) and (kb|g.436.peg.585 or kb|g.436.peg.1081)

297. biotin-carboxyl-carrier-protein:carbon-dioxide ligase (ADP-forming) (rxn06672_c0), EC 6.3.4.14
   ATP + Holo-[carboxylase] + H2CO3 ⇌ H+ + Phosphate + Carboxybiotin-carboxyl-carrier protein + ADP  (cytosol_0)
   Genes: (kb|g.436.peg.1890 or kb|g.436.peg.559) and (kb|g.436.peg.1919 or kb|g.436.peg.703) and unknown gene and kb|g.436.peg.1059

298. Spermidine synthase (rxn13085_c0)
   S-Adenosyl-L-methionine + Putrescine → CO2 + 5-Methylthioadenosine + Spermidine  (cytosol_0)
   Genes: unknown gene

299. S-Adenosyl-L-methionine hydrolase (rxn00125_c0), EC 3.3.1.2
   H+ + L-Homoserine + 5-Methylthioadenosine → S-Adenosyl-L-methionine + H2O  (cytosol_0)
   Genes: unknown gene